# Biosynthesis of secondary metabolites - Phenylobacterium sp. NIBR 498073 (part 1 of 2)
KEGG pathway phey01110
Organism: Phenylobacterium sp. NIBR 498073 (Prokaryotes > Bacteria > Alphaproteobacteria > Phenylobacterium)
Genes are placed on KEGG's reference pathway by orthology. The organism may not use every step.
Only part of this genome's gene assignments is listed here.
Class: Pathway map

Valine/isoleucine biosynthesis, pyruvate => valine / 2-oxobutanoate => isoleucine (module M00019, complete in this genome):
Step 1: Pyruvate <=> (S)-2-Acetolactate. (S)-2-Acetolactate + CO2 <=> 2 Pyruvate (R00226, EC 2.2.1.6). Catalysed by acetolactate synthase I/III small subunit: ilvN (O4N75_17425).
Step 2: (S)-2-Acetolactate <=> 3-Hydroxy-3-methyl-2-oxobutanoic acid (R05071, EC 1.1.1.86). Catalysed by ketol-acid reductoisomerase: ilvC (O4N75_07790).
Step 3: 3-Hydroxy-3-methyl-2-oxobutanoic acid <=> (R)-2,3-Dihydroxy-3-methylbutanoate. (R)-2,3-Dihydroxy-3-methylbutanoate + NADP+ <=> 3-Hydroxy-3-methyl-2-oxobutanoic acid + NADPH + H+ (R04440, EC 1.1.1.86). Catalysed by ketol-acid reductoisomerase: ilvC.
Alternative to steps 2-3: (S)-2-Acetolactate => (R)-2,3-Dihydroxy-3-methylbutanoate. (R)-2,3-Dihydroxy-3-methylbutanoate + NADP+ <=> (S)-2-Acetolactate + NADPH + H+ (R04439, EC 1.1.1.86). Catalysed by ketol-acid reductoisomerase: ilvC.
Step 4: (R)-2,3-Dihydroxy-3-methylbutanoate <=> 3-Methyl-2-oxobutanoic acid. (R)-2,3-Dihydroxy-3-methylbutanoate <=> 3-Methyl-2-oxobutanoic acid + H2O (R04441, EC 4.2.1.9). Catalysed by dihydroxy-acid dehydratase: ilvD (O4N75_19310).
Step 5: 3-Methyl-2-oxobutanoic acid <=> L-Valine. L-Valine + 2-Oxoglutarate <=> 3-Methyl-2-oxobutanoic acid + L-Glutamate (R01214, EC 2.6.1.42). Catalysed by branched-chain amino acid aminotransferase: O4N75_05630.
Step 6: New starting compound: 2-Oxobutanoate <=> (S)-2-Aceto-2-hydroxybutanoate. Pyruvate + 2-Oxobutanoate <=> (S)-2-Aceto-2-hydroxybutanoate + CO2 (R08648, EC 2.2.1.6). Catalysed by acetolactate synthase I/III small subunit: ilvN.
Step 7: (S)-2-Aceto-2-hydroxybutanoate <=> (R)-3-Hydroxy-3-methyl-2-oxopentanoate (R05069, EC 1.1.1.86). Catalysed by ketol-acid reductoisomerase: ilvC.
Step 8: (R)-3-Hydroxy-3-methyl-2-oxopentanoate <=> (R)-2,3-Dihydroxy-3-methylpentanoate. (R)-2,3-Dihydroxy-3-methylpentanoate + NADP+ <=> (R)-3-Hydroxy-3-methyl-2-oxopentanoate + NADPH + H+ (R05068, EC 1.1.1.86). Catalysed by ketol-acid reductoisomerase: ilvC.
Step 9: (R)-2,3-Dihydroxy-3-methylpentanoate <=> (S)-3-Methyl-2-oxopentanoic acid. (R)-2,3-Dihydroxy-3-methylpentanoate <=> (S)-3-Methyl-2-oxopentanoic acid + H2O (R05070, EC 4.2.1.9). Catalysed by dihydroxy-acid dehydratase: ilvD.
Step 10: (S)-3-Methyl-2-oxopentanoic acid <=> L-Isoleucine. L-Isoleucine + 2-Oxoglutarate <=> (S)-3-Methyl-2-oxopentanoic acid + L-Glutamate (R02199, EC 2.6.1.42). Catalysed by branched-chain amino acid aminotransferase: O4N75_05630.

Shikimate pathway, phosphoenolpyruvate + erythrose-4P => chorismate (module M00022, complete in this genome):
Step 1: Phosphoenolpyruvate + D-Erythrose 4-phosphate <=> 2-Dehydro-3-deoxy-D-arabino-heptonate 7-phosphate. Reaction R01826.
Step 2: 2-Dehydro-3-deoxy-D-arabino-heptonate 7-phosphate <=> 3-Dehydroquinate. 2-Dehydro-3-deoxy-D-arabino-heptonate 7-phosphate <=> 3-Dehydroquinate + Orthophosphate (R03083, EC 4.2.3.4). Catalysed by 3-dehydroquinate synthase: aroB (O4N75_17950).
Step 3: 3-Dehydroquinate <=> 3-Dehydroshikimate. Reaction R03084.
Step 4: 3-Dehydroshikimate <=> Shikimate. Shikimate + NADP+ <=> 3-Dehydroshikimate + NADPH + H+ (R02413, EC 1.1.1.25). Catalysed by shikimate dehydrogenase: aroE (O4N75_00440).
Step 5: Shikimate <=> Shikimate 3-phosphate. Reaction R02412.
Step 6: Shikimate 3-phosphate <=> 5-O-(1-Carboxyvinyl)-3-phosphoshikimate. Phosphoenolpyruvate + Shikimate 3-phosphate <=> Orthophosphate + 5-O-(1-Carboxyvinyl)-3-phosphoshikimate (R03460, EC 2.5.1.19). Catalysed by 3-phosphoshikimate 1-carboxyvinyltransferase: aroA (O4N75_02230).
Step 7: 5-O-(1-Carboxyvinyl)-3-phosphoshikimate <=> Chorismate. 5-O-(1-Carboxyvinyl)-3-phosphoshikimate <=> Chorismate + Orthophosphate (R01714, EC 4.2.3.5). Catalysed by chorismate synthase: aroC (O4N75_06400).

Tryptophan biosynthesis, chorismate => tryptophan (module M00023, complete in this genome):
Step 1: Chorismate <=> Anthranilate. Chorismate + Ammonia <=> Anthranilate + Pyruvate + H2O (R00985, EC 4.1.3.27). Catalysed by anthranilate synthase component I: trpE (O4N75_13010). Alternatively: Chorismate + L-Glutamine <=> Anthranilate + Pyruvate + L-Glutamate (R00986, EC 4.1.3.27). Catalysed by anthranilate synthase component I: trpE.
Step 2: Anthranilate <=> N-(5-Phospho-D-ribosyl)anthranilate. Reaction R01073.
Step 3: N-(5-Phospho-D-ribosyl)anthranilate <=> 1-(2-Carboxyphenylamino)-1-deoxy-D-ribulose 5-phosphate. Reaction R03509.
Step 4: 1-(2-Carboxyphenylamino)-1-deoxy-D-ribulose 5-phosphate <=> Indoleglycerol phosphate. 1-(2-Carboxyphenylamino)-1-deoxy-D-ribulose 5-phosphate <=> Indoleglycerol phosphate + CO2 + H2O (R03508, EC 4.1.1.48). Catalysed by indole-3-glycerol phosphate synthase: trpC (O4N75_13030).
Step 5: Indoleglycerol phosphate <=> L-Tryptophan. L-Serine + Indoleglycerol phosphate <=> L-Tryptophan + D-Glyceraldehyde 3-phosphate + H2O (R02722, EC 4.2.1.20). Catalysed by tryptophan synthase alpha chain: trpA (O4N75_02275).

Leucine biosynthesis, 2-oxoisovalerate => 2-oxoisocaproate (module M00432, complete in this genome):
Step 1: 3-Methyl-2-oxobutanoic acid + Acetyl-CoA <=> alpha-Isopropylmalate. alpha-Isopropylmalate + CoA <=> Acetyl-CoA + 3-Methyl-2-oxobutanoic acid + H2O (R01213, EC 2.3.3.13). Catalysed by 2-isopropylmalate synthase: leuA (O4N75_17865).
Step 2: alpha-Isopropylmalate <=> (2R,3S)-3-Isopropylmalate. alpha-Isopropylmalate <=> 2-Isopropylmaleate + H2O (R03968, EC 4.2.1.33). Catalysed by 3-isopropylmalate/(R)-2-methylmalate dehydratase large subunit: leuC (O4N75_01470); 3-isopropylmalate/(R)-2-methylmalate dehydratase small subunit: leuD (O4N75_01450). Then: (2R,3S)-3-Isopropylmalate <=> 2-Isopropylmaleate + H2O (R04001, EC 4.2.1.33). Catalysed by 3-isopropylmalate/(R)-2-methylmalate dehydratase large subunit: leuC; 3-isopropylmalate/(R)-2-methylmalate dehydratase small subunit: leuD.
Step 3: (2R,3S)-3-Isopropylmalate => 4-Methyl-2-oxopentanoate. (2R,3S)-3-Isopropylmalate + NAD+ <=> (2S)-2-Isopropyl-3-oxosuccinate + NADH + H+ (R04426, EC 1.1.1.85). Catalysed by 3-isopropylmalate dehydrogenase: leuB (O4N75_01440). Then: 4-Methyl-2-oxopentanoate + CO2 <=> (2S)-2-Isopropyl-3-oxosuccinate (R01652). Non-enzymatic.

dTDP-L-Rha biosynthesis, Glc-1P => dTDP-L-Rha (module M00793, complete in this genome):
Step 1: D-Glucose 1-phosphate <=> dTDP-glucose. dTTP + D-Glucose 1-phosphate <=> Diphosphate + dTDP-glucose (R02328, EC 2.7.7.24). Catalysed by glucose-1-phosphate thymidylyltransferase: rfbA (O4N75_16325).
Step 2: dTDP-glucose <=> dTDP-4-oxo-6-deoxy-D-glucose. dTDP-glucose <=> dTDP-4-oxo-6-deoxy-D-glucose + H2O (R06513, EC 4.2.1.46). Catalysed by dTDP-glucose 4,6-dehydratase: rfbB (O4N75_16335).
Step 3: dTDP-4-oxo-6-deoxy-D-glucose <=> dTDP-4-dehydro-beta-L-rhamnose (R06514, EC 5.1.3.13). Catalysed by dTDP-4-dehydrorhamnose 3,5-epimerase: rfbC (O4N75_02010), rfbC (O4N75_05060), rfbC (O4N75_18865).
Step 4: dTDP-4-dehydro-beta-L-rhamnose <=> dTDP-L-rhamnose. dTDP-L-rhamnose + NADP+ <=> dTDP-4-dehydro-beta-L-rhamnose + NADPH + H+ (R02777, EC 1.1.1.133). Catalysed by dTDP-4-dehydrorhamnose reductase: rfbD (O4N75_16330).

Glyoxylate cycle (module M00012, complete in this genome):
Step 1: Acetyl-CoA + Oxaloacetate <=> Citrate. Citrate + CoA <=> Acetyl-CoA + H2O + Oxaloacetate (R00351, EC 2.3.3.1). Catalysed by citrate synthase: gltA (O4N75_13050).
Step 2: Citrate <=> cis-Aconitate. Citrate <=> cis-Aconitate + H2O (R01325, EC 4.2.1.3). Catalysed by aconitate hydratase A / 2-methylisocitrate dehydratase: acnA (O4N75_21005).
Step 3: cis-Aconitate <=> Isocitrate. Isocitrate <=> cis-Aconitate + H2O (R01900, EC 4.2.1.3). Catalysed by aconitate hydratase A / 2-methylisocitrate dehydratase: acnA.
Step 4: Isocitrate <=> Glyoxylate. Reaction R00479.
Step 5: Acetyl-CoA + Glyoxylate => (S)-Malate. Reaction R00472 or R00473 then R10612.
Step 6: (S)-Malate <=> Oxaloacetate. Reaction R00342.

Cysteine biosynthesis, serine => cysteine (module M00021, complete in this genome):
Step 1: L-Serine <=> O-Acetyl-L-serine. L-Serine + Acetyl-CoA <=> O-Acetyl-L-serine + CoA (R00586, EC 2.3.1.30). Catalysed by serine O-acetyltransferase: cysE (O4N75_16140).
Step 2: O-Acetyl-L-serine + Hydrogen sulfide <=> L-Cysteine. O-Acetyl-L-serine + Hydrogen sulfide <=> L-Cysteine + Acetate (R00897, EC 2.5.1.47). Catalysed by cysteine synthase: O4N75_12315.

Histidine biosynthesis, PRPP => histidine (module M00026, partly present):
Step 1: 5-Phospho-alpha-D-ribose 1-diphosphate <=> 1-(5-Phospho-D-ribosyl)-ATP. 1-(5-Phospho-D-ribosyl)-ATP + Diphosphate <=> ATP + 5-Phospho-alpha-D-ribose 1-diphosphate (R01071, EC 2.4.2.17). Catalysed by ATP phosphoribosyltransferase: hisG (O4N75_20250).
Step 2: 1-(5-Phospho-D-ribosyl)-ATP <=> Phosphoribosyl-AMP. 1-(5-Phospho-D-ribosyl)-ATP + H2O <=> Phosphoribosyl-AMP + Diphosphate (R04035, EC 3.6.1.31). Catalysed by phosphoribosyl-ATP pyrophosphohydrolase: O4N75_00345.
Step 3: Phosphoribosyl-AMP <=> 5-(5-Phospho-D-ribosylaminoformimino)-1-(5-phosphoribosyl)-imidazole-4-carboxamide. Phosphoribosyl-AMP + H2O <=> 5-(5-Phospho-D-ribosylaminoformimino)-1-(5-phosphoribosyl)-imidazole-4-carboxamide (R04037, EC 3.5.4.19). Catalysed by phosphoribosyl-AMP cyclohydrolase: hisI (O4N75_03710).
Step 4: 5-(5-Phospho-D-ribosylaminoformimino)-1-(5-phosphoribosyl)-imidazole-4-carboxamide <=> N-(5'-Phospho-D-1'-ribulosylformimino)-5-amino-1-(5''-phospho-D-ribosyl)-4-imidazolecarboxamide (R04640, EC 5.3.1.16). Catalysed by phosphoribosylformimino-5-aminoimidazole carboxamide ribotide isomerase: hisA (O4N75_00335).
Step 5: N-(5'-Phospho-D-1'-ribulosylformimino)-5-amino-1-(5''-phospho-D-ribosyl)-4-imidazolecarboxamide <=> D-erythro-1-(Imidazol-4-yl)glycerol 3-phosphate. N-(5'-Phospho-D-1'-ribulosylformimino)-5-amino-1-(5''-phospho-D-ribosyl)-4-imidazolecarboxamide + L-Glutamine <=> D-erythro-1-(Imidazol-4-yl)glycerol 3-phosphate + 1-(5'-Phosphoribosyl)-5-amino-4-imidazolecarboxamide + L-Glutamate (R04558, EC 4.3.2.10). Catalysed by imidazole glycerol-phosphate synthase subunit HisF: hisF (O4N75_00340); imidazole glycerol-phosphate synthase subunit HisH: hisH (O4N75_00330).
Step 6: D-erythro-1-(Imidazol-4-yl)glycerol 3-phosphate <=> 3-(Imidazol-4-yl)-2-oxopropyl phosphate. Reaction R03457.
Step 7: 3-(Imidazol-4-yl)-2-oxopropyl phosphate <=> L-Histidinol phosphate. L-Histidinol phosphate + 2-Oxoglutarate <=> 3-(Imidazol-4-yl)-2-oxopropyl phosphate + L-Glutamate (R03243, EC 2.6.1.9). Catalysed by histidinol-phosphate aminotransferase: hisC (O4N75_01905), hisC (O4N75_18460).
Step 8: L-Histidinol phosphate <=> L-Histidinol. Reaction R03013.
Step 9: L-Histidinol <=> L-Histidinal. L-Histidinol + NAD+ <=> L-Histidinal + NADH + H+ (R03012, EC 1.1.1.23). Catalysed by histidinol dehydrogenase: hisD (O4N75_15275).
Step 10: L-Histidinal <=> L-Histidine. L-Histidinal + H2O + NAD+ <=> L-Histidine + NADH + H+ (R01163, EC 1.1.1.23). Catalysed by histidinol dehydrogenase: hisD.

Heme biosynthesis, plants and bacteria, glutamate => heme (module M00121, partly present):
Step 1: L-Glutamate <=> L-Glutamyl-tRNA(Glu). tRNA(Glu) + L-Glutamate + ATP <=> L-Glutamyl-tRNA(Glu) + Diphosphate + AMP (R05578, EC 6.1.1.17). Catalysed by glutamyl-tRNA synthetase: gltX (O4N75_13045).
Step 2: L-Glutamyl-tRNA(Glu) <=> (S)-4-Amino-5-oxopentanoate. Reaction R04109.
Step 3: (S)-4-Amino-5-oxopentanoate <=> 5-Aminolevulinate. Reaction R02272.
Step 4: 5-Aminolevulinate <=> Porphobilinogen. 2 5-Aminolevulinate <=> Porphobilinogen + 2 H2O (R00036, EC 4.2.1.24). Catalysed by porphobilinogen synthase: hemB (O4N75_12575).
Step 5: Porphobilinogen <=> Hydroxymethylbilane. 4 Porphobilinogen + H2O <=> Hydroxymethylbilane + 4 Ammonia (R00084, EC 2.5.1.61). Catalysed by hydroxymethylbilane synthase: hemC (O4N75_01215).
Step 6: Hydroxymethylbilane <=> Uroporphyrinogen III. Reaction R03165.
Step 7: Uroporphyrinogen III <=> Coproporphyrinogen III. Uroporphyrinogen III <=> Coproporphyrinogen III + 4 CO2 (R03197, EC 4.1.1.37). Catalysed by uroporphyrinogen decarboxylase: hemE (O4N75_00455).
Step 8: Coproporphyrinogen III <=> Protoporphyrinogen IX. Coproporphyrinogen III + Oxygen <=> Protoporphyrinogen IX + 2 CO2 + 2 H2O (R03220, EC 1.3.3.3). Catalysed by coproporphyrinogen III oxidase: hemF (O4N75_05490). Alternatively: Coproporphyrinogen III + 2 S-Adenosyl-L-methionine <=> Protoporphyrinogen IX + 2 CO2 + 2 L-Methionine + 2 5'-Deoxyadenosine (R06895, EC 1.3.98.3). Catalysed by oxygen-independent coproporphyrinogen III oxidase: hemN (O4N75_12110).
Step 9: Protoporphyrinogen IX => Protoporphyrin. Reaction R03222 or R09489 or R12605.
Step 10: Protoporphyrin <=> Heme. Protoporphyrin + Fe2+ <=> Heme + 2 H+ (R00310, EC 4.98.1.1). Catalysed by protoporphyrin/coproporphyrin ferrochelatase: hemH (O4N75_00460).

Lysine biosynthesis, DAP aminotransferase pathway, aspartate => lysine (module M00527, partly present):
Step 1: L-Aspartate <=> 4-Phospho-L-aspartate. Reaction R00480.
Step 2: 4-Phospho-L-aspartate <=> L-Aspartate 4-semialdehyde. L-Aspartate 4-semialdehyde + Orthophosphate + NADP+ <=> 4-Phospho-L-aspartate + NADPH + H+ (R02291, EC 1.2.1.11). Catalysed by aspartate-semialdehyde dehydrogenase: O4N75_01390, O4N75_02185.
Step 3: L-Aspartate 4-semialdehyde <=> (2S,4S)-4-Hydroxy-2,3,4,5-tetrahydrodipicolinate. L-Aspartate 4-semialdehyde + Pyruvate <=> (2S,4S)-4-Hydroxy-2,3,4,5-tetrahydrodipicolinate + H2O (R10147, EC 4.3.3.7). Catalysed by 4-hydroxy-tetrahydrodipicolinate synthase: dapA (O4N75_13810).
Step 4: (2S,4S)-4-Hydroxy-2,3,4,5-tetrahydrodipicolinate <=> 2,3,4,5-Tetrahydrodipicolinate. 2,3,4,5-Tetrahydrodipicolinate + NAD+ + H2O <=> (2S,4S)-4-Hydroxy-2,3,4,5-tetrahydrodipicolinate + NADH + H+ (R04198, EC 1.17.1.8). Catalysed by 4-hydroxy-tetrahydrodipicolinate reductase: dapB (O4N75_00915). Alternatively: 2,3,4,5-Tetrahydrodipicolinate + NADP+ + H2O <=> (2S,4S)-4-Hydroxy-2,3,4,5-tetrahydrodipicolinate + NADPH + H+ (R04199, EC 1.17.1.8). Catalysed by 4-hydroxy-tetrahydrodipicolinate reductase: dapB.
Step 5: 2,3,4,5-Tetrahydrodipicolinate <=> LL-2,6-Diaminoheptanedioate. Reaction R07613.
Step 6: LL-2,6-Diaminoheptanedioate <=> meso-2,6-Diaminoheptanedioate (R02735, EC 5.1.1.7). Catalysed by diaminopimelate epimerase: dapF (O4N75_21080).
Step 7: meso-2,6-Diaminoheptanedioate <=> L-Lysine. meso-2,6-Diaminoheptanedioate <=> L-Lysine + CO2 (R00451, EC 4.1.1.20). Catalysed by diaminopimelate decarboxylase: lysA (O4N75_18385).

Ornithine-ammonia cycle (module M00978, partly present):
Step 1: Ammonia <=> L-Glutamine. ATP + L-Glutamate + Ammonia <=> ADP + Orthophosphate + L-Glutamine (R00253, EC 6.3.1.2). Catalysed by glutamine synthetase: glnA (O4N75_13455).
Step 2: L-Glutamine <=> Carbamoyl phosphate. 2 ATP + L-Glutamine + HCO3- + H2O <=> 2 ADP + Orthophosphate + L-Glutamate + Carbamoyl phosphate (R00575, EC 6.3.5.5). Catalysed by carbamoyl-phosphate synthase large subunit: O4N75_01740; carbamoyl-phosphate synthase small subunit: carA (O4N75_08085).
Step 3: Carbamoyl phosphate <=> L-Citrulline. Carbamoyl phosphate + L-Ornithine <=> Orthophosphate + L-Citrulline (R01398, EC 2.1.3.3). Catalysed by ornithine carbamoyltransferase: argF (O4N75_04685).
Step 4: L-Citrulline <=> N-(L-Arginino)succinate. ATP + L-Citrulline + L-Aspartate <=> AMP + Diphosphate + N-(L-Arginino)succinate (R01954, EC 6.3.4.5). Catalysed by argininosuccinate synthase: O4N75_00110.
Step 5: N-(L-Arginino)succinate <=> L-Arginine. N-(L-Arginino)succinate <=> Fumarate + L-Arginine (R01086, EC 4.3.2.1). Catalysed by argininosuccinate lyase: argH (O4N75_18375).
Step 6: L-Arginine <=> CO2 + Ammonia. Reaction R13308.

Pantothenate biosynthesis, valine/L-aspartate => pantothenate (module M00119, partly present):
Step 1: L-Valine <=> 3-Methyl-2-oxobutanoic acid. Reaction R01214 (O4N75_05630), as in step 5 of module M00019.
Step 2: 3-Methyl-2-oxobutanoic acid <=> 2-Dehydropantoate. 5,10-Methylenetetrahydrofolate + 3-Methyl-2-oxobutanoic acid + H2O <=> Tetrahydrofolate + 2-Dehydropantoate (R01226, EC 2.1.2.11). Catalysed by 3-methyl-2-oxobutanoate hydroxymethyltransferase: panB (O4N75_11445).
Step 3: 2-Dehydropantoate <=> (R)-Pantoate. Reaction R02472.
Step 4: New starting compound: L-Aspartate <=> beta-Alanine. Reaction R00489.
Step 5: (R)-Pantoate + beta-Alanine <=> Pantothenate. ATP + (R)-Pantoate + beta-Alanine <=> AMP + Diphosphate + Pantothenate (R02473, EC 6.3.2.1). Catalysed by pantoate--beta-alanine ligase: panC (O4N75_14290).

Threonine biosynthesis, aspartate => homoserine => threonine (module M00018, partly present):
Step 1: L-Aspartate <=> 4-Phospho-L-aspartate. Reaction R00480.
Step 2: 4-Phospho-L-aspartate <=> L-Aspartate 4-semialdehyde. Reaction R02291 (O4N75_01390, O4N75_02185), as in step 2 of module M00527.
Step 3: L-Aspartate 4-semialdehyde <=> L-Homoserine. Reaction R01773 or R01775.
Step 4: L-Homoserine <=> O-Phospho-L-homoserine. ATP + L-Homoserine <=> ADP + O-Phospho-L-homoserine (R01771, EC 2.7.1.39). Catalysed by homoserine kinase type II: thrB (O4N75_05155).
Step 5: O-Phospho-L-homoserine <=> L-Threonine. O-Phospho-L-homoserine + H2O <=> L-Threonine + Orthophosphate (R01466, EC 4.2.3.1). Catalysed by threonine synthase: thrC (O4N75_04995).

C10-C20 isoprenoid biosynthesis, bacteria (module M00364, partly present):
Step 1: Dimethylallyl diphosphate + Isopentenyl diphosphate <=> Geranyl diphosphate. Dimethylallyl diphosphate + Isopentenyl diphosphate <=> Diphosphate + Geranyl diphosphate (R01658, EC 2.5.1.1). Catalysed by farnesyl diphosphate synthase: O4N75_17165.
Step 2: Geranyl diphosphate + Isopentenyl diphosphate <=> trans,trans-Farnesyl diphosphate. Geranyl diphosphate + Isopentenyl diphosphate <=> Diphosphate + trans,trans-Farnesyl diphosphate (R02003, EC 2.5.1.10). Catalysed by farnesyl diphosphate synthase: O4N75_17165.
Step 3: trans,trans-Farnesyl diphosphate + Isopentenyl diphosphate <=> Geranylgeranyl diphosphate. Reaction R02061.

Further reactions:
Acetyl-CoA <=> Acetoacetyl-CoA. 2 Acetyl-CoA <=> CoA + Acetoacetyl-CoA (R00238, EC 2.3.1.9). Catalysed by acetyl-CoA C-acetyltransferase: O4N75_03790, O4N75_07880, O4N75_09070, O4N75_16575.
Glycolate + Oxygen <=> Glyoxylate + Hydrogen peroxide (R00475, EC 1.1.3.15). Catalysed by glycolate dehydrogenase FAD-linked subunit: O4N75_00870; glycolate dehydrogenase iron-sulfur subunit: glcF (O4N75_00880).
Glycine <=> L-Serine. 5,10-Methylenetetrahydrofolate + Glycine + H2O <=> Tetrahydrofolate + L-Serine (R00945, EC 2.1.2.1). Catalysed by glycine hydroxymethyltransferase: glyA (O4N75_12540).
D-Glycerate <=> 3-Phospho-D-glycerate. ATP + D-Glycerate <=> ADP + 3-Phospho-D-glycerate (R01514, EC 2.7.1.31). Catalysed by D-glycerate 3-kinase: O4N75_17790.
Glycine <=> Ammonia. Glycine + Tetrahydrofolate + NAD+ <=> 5,10-Methylenetetrahydrofolate + Ammonia + CO2 + NADH + H+ (R01221, EC 1.4.1.27). Catalysed by glycine cleavage system P protein (glycine dehydrogenase) subunit 1: gcvPA (O4N75_05200); dihydrolipoyl dehydrogenase: lpdA (O4N75_12930), lpdA (O4N75_20920); glycine cleavage system T protein (aminomethyltransferase): gcvT (O4N75_05190); glycine cleavage system H protein: gcvH (O4N75_05195).
GTP <=> 2,5-Diamino-6-(5-phospho-D-ribosylamino)pyrimidin-4(3H)-one. GTP + 4 H2O <=> Formate + 2,5-Diamino-6-(5-phospho-D-ribosylamino)pyrimidin-4(3H)-one + 2 Orthophosphate (R00425, EC 3.5.4.25). Catalysed by 3,4-dihydroxy 2-butanone 4-phosphate synthase / GTP cyclohydrolase II: ribB (O4N75_19645).
D-Ribulose 5-phosphate <=> L-3,4-Dihydroxybutan-2-one 4-phosphate. D-Ribulose 5-phosphate <=> L-3,4-Dihydroxybutan-2-one 4-phosphate + Formate (R07281, EC 4.1.99.12). Catalysed by 3,4-dihydroxy 2-butanone 4-phosphate synthase / GTP cyclohydrolase II: ribB.
2-Polyprenyl-6-hydroxyphenol <=> 2-Polyprenyl-6-methoxyphenol. 2-Polyprenyl-6-hydroxyphenol + S-Adenosyl-L-methionine <=> 2-Polyprenyl-6-methoxyphenol + S-Adenosyl-L-homocysteine (R08769, EC 2.1.1.222). Catalysed by 2-polyprenyl-6-hydroxyphenyl methylase / 3-demethylubiquinone-9 3-methyltransferase: ubiG (O4N75_17600).
3-Demethylubiquinol <=> Ubiquinol. S-Adenosyl-L-methionine + 3-Demethylubiquinol <=> S-Adenosyl-L-homocysteine + Ubiquinol (R12657, EC 2.1.1.64). Catalysed by 2-polyprenyl-6-hydroxyphenyl methylase / 3-demethylubiquinone-9 3-methyltransferase: ubiG.
3,4-Dihydroxy-L-phenylalanine <=> 4,5-seco-Dopa. 3,4-Dihydroxy-L-phenylalanine + Oxygen <=> 4,5-seco-Dopa (R08836, EC 1.13.11.-). Catalysed by 4,5-DOPA dioxygenase extradiol: ygiD (O4N75_07110).
D-Glyceraldehyde 3-phosphate + Pyruvate <=> 1-Deoxy-D-xylulose 5-phosphate. Pyruvate + D-Glyceraldehyde 3-phosphate <=> 1-Deoxy-D-xylulose 5-phosphate + CO2 (R05636, EC 2.2.1.7). Catalysed by 1-deoxy-D-xylulose-5-phosphate synthase: dxs (O4N75_17160).
2-C-Methyl-D-erythritol 2,4-cyclodiphosphate <=> 1-Hydroxy-2-methyl-2-butenyl 4-diphosphate. 2-C-Methyl-D-erythritol 2,4-cyclodiphosphate + 2 Reduced ferredoxin <=> 1-Hydroxy-2-methyl-2-butenyl 4-diphosphate + H2O + 2 Oxidized ferredoxin (R08689, EC 1.17.7.1). Catalysed by (E)-4-hydroxy-3-methylbut-2-enyl-diphosphate synthase: ispG (O4N75_17665).
2-C-Methyl-D-erythritol 2,4-cyclodiphosphate <=> 1-Hydroxy-2-methyl-2-butenyl 4-diphosphate. 1-Hydroxy-2-methyl-2-butenyl 4-diphosphate + H2O + Oxidized flavodoxin <=> 2-C-Methyl-D-erythritol 2,4-cyclodiphosphate + Reduced flavodoxin (R10859, EC 1.17.7.3). Catalysed by (E)-4-hydroxy-3-methylbut-2-enyl-diphosphate synthase: ispG.
